One subsystem of KBase model GCF_001719165.1, a genome-scale metabolic model of Erythrobacter litoralis: 4 reactions and 4 genes.
The model file names no subsystems; reactions are grouped by the subsystem or pathway that their identifiers have in BiGG, VMH, KEGG or MetaCyc, so a group may be only a fragment of its pathway.

1. L-Phenylalanine,tetrahydrobiopterin:oxygen oxidoreductase (4-hydroxylating), EC 1.14.16.1
   O2 + L-Phenylalanine + Tetrahydrobiopterin → H2O + L-Tyrosine + Dihydrobiopterin  (cytosol)
   Genes: Ga0102493_RS14675
   KEGG R01795

2. (S)-3-hydroxyacyl-CoA:NAD+ oxidoreductase, EC 1.1.1.157, 1.1.1.35
   NAD + 4 H+ + (3S)-3-Hydroxyadipyl-CoA ⇌ NADH + 3-Oxoadipyl-CoA  (cytosol)
   Genes: Ga0102493_RS01350
   KEGG R06941

3. L-Phenylalanine:2-oxoglutarate aminotransferase, EC 2.6.1.1, 2.6.1.5, 2.6.1.57
   2-Oxoglutarate + L-Phenylalanine ⇌ L-Glutamate + Phenylpyruvate  (cytosol)
   Genes: Ga0102493_RS13550
   KEGG R00694

4. Phenylpyruvate:oxygen oxidoreductase (hydroxylating,decarboxylating), EC 1.13.11.27
   O2 + Phenylpyruvate → CO2 + 2-Hydroxyphenylacetate  (cytosol)
   Genes: Ga0102493_RS13225
   KEGG R01372

Genes: Ga0102493_RS13225, Ga0102493_RS14675, Ga0102493_RS01350, Ga0102493_RS13550

Subsystem: Phenylalanine metabolism